MetaCyc:starch biosynthesis in an organism or community that the file does not name
Subsystem of Model Exported from COBRA Toolbox (emilpaulitz/PCM), a genome-scale metabolic model of an organism or community that the file does not name. It holds 4 reactions and 7 genes.

1. alpha-D-Glucose 6-phosphate ketol-isomerase (R02740), EC 5.3.1.9
   alpha-D-Glucose 6-phosphate <-> D-Fructose 6-phosphate  (chloroplast)
   Genes: ATShahdara_4G31530

2. Phosphoglucomutase (PGM_h), EC 5.4.2.2
   beta-D-glucose 6-phosphate <-> Glucose 1-phosphate  (chloroplast)
   Genes: ATShahdara_5G50650

3. alpha-D-glucose 1,6-phosphomutase (R08639), EC 5.4.2.2
   2 H+, proton + Glucose 1-phosphate <-> D-Glucose 6-phosphate  (chloroplast)
   Genes: ATShahdara_5G50650

4. G1P adenylyltransferase (AGPase_h), EC 2.7.7.27
   Adenosine 5-triphosphate + H+, proton + Glucose 1-phosphate -> Diphosphate, Pyrophosphate + ADP-Glucose  (chloroplast)
   Genes: (ATShahdara_1G14430 and ATShahdara_2G20910) or (ATShahdara_1G14430 and ATShahdara_5G26830) or (ATShahdara_2G20910 and ATShahdara_5G47300) or (ATShahdara_5G26830 and ATShahdara_5G47300) or (ATShahdara_1G14430 and At1g27680) or (ATShahdara_5G47300 and At1g27680)

Genes: ATShahdara_4G31530, ATShahdara_5G50650, ATShahdara_1G14430, ATShahdara_2G20910, ATShahdara_5G26830, ATShahdara_5G47300, At1g27680